# 2-Oxocarboxylic acid metabolism - Pseudocolwellia antarctica HL-MZ7
KEGG pathway panv01210
Organism: Pseudocolwellia antarctica HL-MZ7 (Prokaryotes > Bacteria > other Gammaproteobacteria > Alteromonadales)
Projected from a reference pathway through KEGG orthologs, so not all of it need apply to this organism.
Only part of this genome's gene assignments is listed here.
Class: Pathway map

2-Oxocarboxylic acids, also called 2-oxo acids and alpha-keto acids, are the most elementary set of metabolites that includes pyruvate (2-oxopropanoate), 2-oxobutanoate, oxaloacetate (2-oxosuccinate) and 2-oxoglutarate. This diagram illustrates the architecture of chain extension and modification reaction modules for 2-oxocarboxylic acids. The chain extension module RM001 is a tricarboxylic pathway where acetyl-CoA derived carbon is used to extend the chain length by one. The chain modification modules RM002 (including RM032) and RM033, together with a reductive amination step (RC00006 or RC00036), generate basic and branched-chain amino acids, respectively. The modification module RM030 is used in the biosynthesis of glucosinolates, a class of plant secondary metabolites, for conversion to oxime followed by addition of thio-glucose moiety. Furthermore, the chain extension from 2-oxoadipate to 2-oxosuberate is followed by coenzyme B biosynthesis in methonogenic archaea.

## Reactions
- 2-Oxoglutarate => Succinyl-CoA. 2-Oxoglutarate + CoA + NAD+ <=> Succinyl-CoA + CO2 + NADH + H+ (R08549, EC 1.2.1.105). Catalysed by dihydrolipoyl dehydrogenase: lpdA (ACPUVN_01135).
- 2-Oxoadipate => Glutaryl-CoA. 2-Oxoadipate + CoA + NAD+ <=> Glutaryl-CoA + CO2 + NADH + H+ (R01933, EC 1.2.1.-). Catalysed by dihydrolipoyl dehydrogenase: lpdA.
- Pyruvate => Acetyl-CoA. Pyruvate + CoA + NAD+ <=> Acetyl-CoA + CO2 + NADH + H+ (R00209, EC 1.2.1.104). Catalysed by dihydrolipoyl dehydrogenase: lpdA.
- 3-Methyl-2-oxobutanoic acid => 2-Methylpropanoyl-CoA. 3-Methyl-2-oxobutanoic acid + CoA + NAD+ <=> 2-Methylpropanoyl-CoA + CO2 + NADH + H+ (R01210, EC 1.2.1.25). Catalysed by dihydrolipoyl dehydrogenase: lpdA.
- (S)-3-Methyl-2-oxopentanoic acid => (S)-2-Methylbutanoyl-CoA. (S)-3-Methyl-2-oxopentanoic acid + CoA + NAD+ <=> (S)-2-Methylbutanoyl-CoA + CO2 + NADH + H+ (R03171, EC 1.2.1.25). Catalysed by dihydrolipoyl dehydrogenase: lpdA.
- 4-Methyl-2-oxopentanoate => 3-Methylbutanoyl-CoA. 4-Methyl-2-oxopentanoate + CoA + NAD+ <=> 3-Methylbutanoyl-CoA + CO2 + NADH + H+ (R01651, EC 1.2.1.25). Catalysed by dihydrolipoyl dehydrogenase: lpdA.
